One subsystem of Pseudomonas_aeruginosa_UCBPP-PA14_SEED_model (liaochen1988/Source_code_for_Pseudomonas_Metabolomics_Paper), a genome-scale metabolic model of Pseudomonas aeruginosa: 3 reactions and 8 genes.
The model file names no subsystems; reactions are grouped by the subsystem or pathway that their identifiers have in BiGG, VMH, KEGG or MetaCyc, so a group may be only a fragment of its pathway.

reaction | equation | compartment | EC | gene rule | PMID
R Butane 2 3 diol NAD oxidoreductase | NAD + BDOH <=> NADH + H+ + ACTN | cytosol_0 | 1.1.1.4 | fig|287.6656.peg.844 | -
Acetoin racemase | ACTN <=> (S)-Acetoin | cytosol_0 | 5.1.2.4 | fig|287.6656.peg.656 | -
Acetoacetate:CoA ligase (AMP-forming) | ATP + CoA + Acetoacetate => PPi + AMP + H+ + Acetoacetyl-CoA | cytosol_0 | 6.2.1.16 | fig|287.6656.peg.3226 or (fig|287.6656.peg.2631 and (fig|287.6656.peg.1156 or fig|287.6656.peg.3637 or fig|287.6656.peg.1760 or fig|287.6656.peg.1759)) | -

Genes: fig|287.6656.peg.844, fig|287.6656.peg.656, fig|287.6656.peg.3226, fig|287.6656.peg.2631, fig|287.6656.peg.1156, fig|287.6656.peg.3637, fig|287.6656.peg.1760, fig|287.6656.peg.1759

Subsystem: Butanoate metabolism